Organism: Homo sapiens
Category: Metabolic

Description
A triglyceride (TG, triacylglycerol, TAG, or triacylglyceride) is an ester derived from glycerol and three fatty acids. Triglycerides are the main constituents of body fat in humans and other animals, as well as vegetable fat. They are also present in the blood to enable the bidirectional transference of adipose fat and blood glucose from the liver, and are a major component of human skin oils. (Wikipedia) De novo biosynthesis of triglycerides is also known as the phosphatidic acid pathway, and it is mainly associated with the liver and adipose tissue. All membrane-localized enzymes are coloured dark green in the image. First, dihydroxyacetone phosphate (or glycerone phosphate) from glycolysis is used by the cytosolic enzyme glycerol-3-phosphate dehydrogenase [NAD(+)] to synthesize sn-glycerol 3-phosphate. Second, the mitochondrial outer membrane enzyme glycerol-3-phosphate acyltransferase esterifies an acyl-group to the sn-1 position of sn-glycerol 3-phosphate to form 1-acyl-sn-glycerol 3-phosphate (lysophosphatidic acid or LPA). The next three steps are localized to the endoplasmic reticulum membrane. The enzyme 1-acyl-sn-glycerol-3-phosphate acyltransferase converts LPA into phosphatidic acid (1,2-diacyl-sn-glycerol 3-phosphate) by esterifying an acyl-group to the sn-2 position of the glycerol backbone. Next, magnesium-dependent phosphatidate phosphatase catalyzes the conversion of phosphatidic acid into diacylglycerol. Last, the enzyme diacylglycerol O-acyltransferase synthesizes triacylglycerol from diacylglycerol and a fatty acyl-CoA.

Steps
1. NADH + Dihydroxyacetone phosphate + Hydrogen Ion => NAD + Glycerol 3-phosphate; catalysed by Glycerol-3-phosphate dehydrogenase [NAD(+)], cytoplasmic (GPD1)
2. Glycerol 3-phosphate + Adrenoyl-CoA => Coenzyme A + LPA(22:4(7Z,10Z,13Z,16Z)/0:0); catalysed by Glycerol-3-phosphate acyltransferase 1, mitochondrial (GPAM)
3. LPA(22:4(7Z,10Z,13Z,16Z)/0:0) + Stearidonoyl-CoA => Coenzyme A + PA(22:4(7Z,10Z,13Z,16Z)/18:4(6Z,9Z,12Z,15Z)); catalysed by 1-acyl-sn-glycerol-3-phosphate acyltransferase alpha (AGPAT1)
4. Water + PA(22:4(7Z,10Z,13Z,16Z)/18:4(6Z,9Z,12Z,15Z)) => DG(22:4(7Z,10Z,13Z,16Z)/18:4(6Z,9Z,12Z,15Z)/0:0) + Phosphate; catalysed by Phosphatidate phosphatase LPIN1 (LPIN1)
5. alpha-Linolenoyl-CoA + DG(22:4(7Z,10Z,13Z,16Z)/18:4(6Z,9Z,12Z,15Z)/0:0) => Coenzyme A + TG(22:4(7Z,10Z,13Z,16Z)/18:4(6Z,9Z,12Z,15Z)/18:3(9Z,12Z,15Z)); catalysed by Diacylglycerol O-acyltransferase 1 (DGAT1)

Linked pathways
Glycolysis via Dihydroxyacetone phosphate

Proteins
Glycerol-3-phosphate acyltransferase 1, mitochondrial (GPAM, Q9HCL2); Glycerol-3-phosphate dehydrogenase [NAD(+)], cytoplasmic (GPD1, P21695); 1-acyl-sn-glycerol-3-phosphate acyltransferase alpha (AGPAT1, Q99943); Diacylglycerol O-acyltransferase 1 (DGAT1, O75907); Phosphatidate phosphatase LPIN1 (LPIN1, Q14693)

Metabolites
Adrenoyl-CoA; Coenzyme A; DG(22:4(7Z,10Z,13Z,16Z)/18:4(6Z,9Z,12Z,15Z)/0:0); Dihydroxyacetone phosphate; Glycerol 3-phosphate; Hydrogen Ion; LPA(22:4(7Z,10Z,13Z,16Z)/0:0); NAD; NADH; PA(22:4(7Z,10Z,13Z,16Z)/18:4(6Z,9Z,12Z,15Z)); Phosphate; Stearidonoyl-CoA; TG(22:4(7Z,10Z,13Z,16Z)/18:4(6Z,9Z,12Z,15Z)/18:3(9Z,12Z,15Z)); Water; alpha-Linolenoyl-CoA

References
PMID 18238778, PMID 21873652, PMID 16214399, PMID 8944226, PMID 24549054, PMID 7772607, PMID 14702039, PMID 17974005

Pathway: De Novo Triacylglycerol Biosynthesis TG(22:4(7Z,10Z,13Z,16Z)/18:4(6Z,9Z,12Z,15Z)/18:3(9Z,12Z,15Z)) (SMP0025398, PW026273)